One subsystem of M_Bacteroides_ovatus_ATCC_8483 (IdunBurgos/SteadierCom-Case-Studies), a genome-scale metabolic model of Bacteroides ovatus ATCC 8483: 8 reactions and 8 genes.
The model file names no subsystems; reactions are grouped by the subsystem or pathway that their identifiers have in BiGG, VMH, KEGG or MetaCyc, so a group may be only a fragment of its pathway.

1. N-acetylgalactosamine kinase (6-phosphate), EC 2.7.1.157
   N-acetyl-D-galactosamine + ATP => N-Acetyl-D-galactosamine 6-phosphate + ADP + H+  (cytoplasm)

2. N-acetylgalactosamine-6-phosphate amidohydrolase, EC 3.5.1.25
   N-Acetyl-D-galactosamine 6-phosphate + H2O => Acetate + D-galactosamine-6-phosphate  (cytoplasm)

3. Galactosamine-6-phosphate deaminase
   D-galactosamine-6-phosphate + H2O => Ammonium + D-Tagatose 6-phosphate  (cytoplasm)

4. N-Acetylglucosamine 2-Epimerase, EC 5.1.3.8
   N-acetyl-D-glucosamine <=> N-acetyl-D-mannosamine  (cytoplasm)
   Genes: 411476.11.peg.1654 or 411476.11.peg.1674 or 411476.11.peg.429 or 411476.11.peg.796

5. UDP-N-acetyl-D-glucosamine 2-epimerase (Hydrolysis), EC 3.2.1.183, 5.1.3.14, 5.1.3.7
   H2O + UDP-N-acetyl-alpha-D-glucosamine(2-) <=> N-acetyl-D-mannosamine + H+ + UDP  (cytoplasm)
   Genes: 411476.11.peg.3378

6. Hexokinase (D-Glucosamine:ATP), EC 2.7.1.1, 2.7.1.8
   ATP + D-Glucosamine => ADP + D-Glucosamine 6-phosphate + H+  (cytoplasm)

7. beta-1,4-N-acetylmannosaminyltransferase, EC 2.4.1.187
   UDP-N-acetyl-D-mannosamine + Undecaprenyl diphospho N-acetyl-glucosamine <=> N-Acetyl-beta-D-mannosaminyl-1,4-N-acetyl-D- glucosaminyldiphosphoundecaprenol + H+ + UDP  (cytoplasm)
   Genes: 411476.11.peg.1618 or 411476.11.peg.913

8. UDP-N-acetylglucosamine 1-carboxyvinyltransferase (EC 2.5.1.7)
   Phosphoenolpyruvate + UDP-N-acetyl-alpha-D-glucosamine(2-) <=> phosphate + UDP-N-acetyl-3-O-(1-carboxyvinyl)-D-glucosamine  (cytoplasm)
   Genes: 411476.11.peg.1044

Genes: 411476.11.peg.1654, 411476.11.peg.1674, 411476.11.peg.429, 411476.11.peg.796, 411476.11.peg.1618, 411476.11.peg.913, 411476.11.peg.3378, 411476.11.peg.1044

Subsystem: Aminosugar metabolism